Metabolic pathways - Gossypium raimondii (part 5 of 14)
KEGG pathway gra01100
Organism: Gossypium raimondii (Eukaryotes > Plants > Eudicots > Mallow family)
Projected from a reference pathway through KEGG orthologs, so not all of it need apply to this organism.

Pyrimidine ribonucleotide biosynthesis, UMP => UDP/UTP,CDP/CTP (module M00052, complete in this genome)
2. UDP <=> UTP. ATP + UDP <=> ADP + UTP (R00156, EC 2.7.4.6). Catalysed by nucleoside-diphosphate kinase: 105762134, 105765309, 105791707, 105800218, 105800820.
3. UTP <=> CTP. ATP + UTP + Ammonia <=> ADP + Orthophosphate + CTP (R00571, EC 6.3.4.2). Catalysed by CTP synthase: 105763103, 105783007, 105783137, 105790426, 105802977. Alternatively: ATP + UTP + L-Glutamine + H2O <=> ADP + Orthophosphate + CTP + L-Glutamate (R00573, EC 6.3.4.2). Catalysed by CTP synthase: 105763103, 105783007, 105783137, 105790426, 105802977.
4. CTP <=> CDP. ATP + CDP <=> ADP + CTP (R00570, EC 2.7.4.6). Catalysed by nucleoside-diphosphate kinase: 105762134, 105765309, 105791707, 105800218, 105800820.

Flavanone biosynthesis, phenylalanine => naringenin (module M00137, complete in this genome)
1. L-Phenylalanine <=> trans-Cinnamate. Reaction R00697 (105761806, 105761807, 105768043, 105773643, 105776733, 105786418, 105799777), as in step 1 of module M00039.
2. trans-Cinnamate <=> 4-Coumarate. Reaction R02253 (105776145, 105782529), as in step 2 of module M00039.
3. 4-Coumarate <=> p-Coumaroyl-CoA. Reaction R01616 (105769383, 105769702, 105776276, 105783644, 105785855, 105786416, 105787925, 105788981, 105789399, 105791879, 105794492, 105799750, 105800824, 105802100), as in step 4 of module M00039.
4. p-Coumaroyl-CoA <=> Naringenin chalcone. p-Coumaroyl-CoA + 3 Malonyl-CoA <=> Naringenin chalcone + 4 CoA + 3 CO2 (R01613, EC 2.3.1.74). Catalysed by chalcone synthase: 105766053, 105770782, 105776651, 105776697, 105796566, 105798009.
5. Naringenin chalcone <=> Naringenin. Naringenin <=> Naringenin chalcone (R02446, EC 5.5.1.6). Catalysed by chalcone isomerase: 105780309, 105783554.

Tyrosine degradation, tyrosine => homogentisate (module M00044, complete in this genome)
1. L-Tyrosine <=> 3-(4-Hydroxyphenyl)pyruvate. L-Tyrosine + 2-Oxoglutarate <=> 3-(4-Hydroxyphenyl)pyruvate + L-Glutamate (R00734, EC 2.6.1.1, 2.6.1.5, 2.6.1.9). Catalysed by aspartate aminotransferase, chloroplastic: 105769868, 105773615; tyrosine aminotransferase: 105782332, 105784054, 105794853, 105794854; histidinol-phosphate aminotransferase: 105799443; aspartate aminotransferase, cytoplasmic: 105763851, 105764130, 105772689; aspartate aminotransferase, mitochondrial: 105778573, 105798041; bifunctional aspartate aminotransferase and glutamate/aspartate-prephenate aminotransferase: 105783269, 105804256.
2. 3-(4-Hydroxyphenyl)pyruvate <=> Homogentisate. 3-(4-Hydroxyphenyl)pyruvate + Oxygen <=> Homogentisate + CO2 (R02521, EC 1.13.11.27). Catalysed by 4-hydroxyphenylpyruvate dioxygenase: 105789489.
3. Homogentisate <=> 4-Maleylacetoacetate. Homogentisate + Oxygen <=> 4-Maleylacetoacetate (R02519, EC 1.13.11.5). Catalysed by homogentisate 1,2-dioxygenase: 105778561.
4. 4-Maleylacetoacetate <=> 4-Fumarylacetoacetate (R03181, EC 5.2.1.2). Catalysed by maleylacetoacetate isomerase: 105763800, 105777807, 105780958.
5. 4-Fumarylacetoacetate <=> Acetoacetate + Fumarate. Acetoacetate + Fumarate <=> 4-Fumarylacetoacetate + H2O (R01364, EC 3.7.1.2). Catalysed by fumarylacetoacetase: 105764198, 105768699, 105773048.

NAD biosynthesis, aspartate => quinolinate => NAD (module M00115, complete in this genome)
1. L-Aspartate <=> Iminoaspartate. L-Aspartate + Oxygen <=> Iminoaspartate + Hydrogen peroxide (R00481, EC 1.4.3.16). Catalysed by L-aspartate oxidase: 105768697.
2. Iminoaspartate <=> Quinolinate. Quinolinate + 2 H2O + Orthophosphate <=> Iminoaspartate + Glycerone phosphate (R04292, EC 2.5.1.72). Catalysed by quinolinate synthase: 105786742.
3. Quinolinate <=> Nicotinate D-ribonucleotide. Nicotinate D-ribonucleotide + Diphosphate + CO2 <=> Quinolinate + 5-Phospho-alpha-D-ribose 1-diphosphate (R03348, EC 2.4.2.19). Catalysed by nicotinate-nucleotide pyrophosphorylase (carboxylating): 105785720.
4. Nicotinate D-ribonucleotide <=> Deamino-NAD+. ATP + Nicotinate D-ribonucleotide <=> Diphosphate + Deamino-NAD+ (R03005, EC 2.7.7.1, 2.7.7.18). Catalysed by nicotinamide mononucleotide adenylyltransferase: 105790250.
5. Deamino-NAD+ <=> NAD+. ATP + Deamino-NAD+ + L-Glutamine + H2O <=> AMP + Diphosphate + NAD+ + L-Glutamate (R00257, EC 6.3.5.1). Catalysed by NAD+ synthase (glutamine-hydrolysing): 105791326.

Coenzyme A biosynthesis, pantothenate => CoA (module M00120, complete in this genome)
1. Pantothenate <=> D-4'-Phosphopantothenate. ATP + Pantothenate <=> ADP + D-4'-Phosphopantothenate (R03018, EC 2.7.1.33). Catalysed by type II pantothenate kinase: 105764276.
2. D-4'-Phosphopantothenate <=> (R)-4'-Phosphopantothenoyl-L-cysteine. ATP + D-4'-Phosphopantothenate + L-Cysteine <=> AMP + Diphosphate + (R)-4'-Phosphopantothenoyl-L-cysteine (R04230, EC 6.3.2.51). Catalysed by phosphopantothenate---cysteine ligase (ATP): 105786143.
3. (R)-4'-Phosphopantothenoyl-L-cysteine <=> Pantetheine 4'-phosphate. (R)-4'-Phosphopantothenoyl-L-cysteine <=> Pantetheine 4'-phosphate + CO2 (R03269, EC 4.1.1.36). Catalysed by phosphopantothenoylcysteine decarboxylase: 105769083, 105773354.
4. Pantetheine 4'-phosphate <=> Dephospho-CoA. ATP + Pantetheine 4'-phosphate <=> Diphosphate + Dephospho-CoA (R03035, EC 2.7.7.3). Catalysed by pantetheine-phosphate adenylyltransferase: 105763273, 105800014.
5. Dephospho-CoA <=> CoA. ATP + Dephospho-CoA <=> ADP + CoA (R00130, EC 2.7.1.24). Catalysed by dephospho-CoA kinase: 105762665, 105779722.

Biotin biosynthesis, pimeloyl-ACP/CoA => biotin (module M00123, complete in this genome)
1. Pimeloyl-[acyl-carrier protein] <=> 8-Amino-7-oxononanoate. Pimeloyl-[acyl-carrier protein] + L-Alanine <=> 8-Amino-7-oxononanoate + Acyl-carrier protein + CO2 (R10124, EC 2.3.1.47). Catalysed by 8-amino-7-oxononanoate synthase: 105788592.
2. New starting compound: Pimeloyl-CoA <=> 8-Amino-7-oxononanoate. Pimeloyl-CoA + L-Alanine <=> 8-Amino-7-oxononanoate + CoA + CO2 (R03210, EC 2.3.1.47). Catalysed by 8-amino-7-oxononanoate synthase: 105788592.
3. 8-Amino-7-oxononanoate <=> 7,8-Diaminononanoate. S-Adenosyl-L-methionine + 8-Amino-7-oxononanoate <=> S-Adenosyl-4-methylthio-2-oxobutanoate + 7,8-Diaminononanoate (R03231, EC 2.6.1.62). Catalysed by bifunctional dethiobiotin synthetase / spermidine---8-amino-7-oxononanoate transaminase: 105783477.
4. 7,8-Diaminononanoate <=> Dethiobiotin. ATP + 7,8-Diaminononanoate + CO2 <=> ADP + Orthophosphate + Dethiobiotin (R03182, EC 6.3.3.3). Catalysed by bifunctional dethiobiotin synthetase / spermidine---8-amino-7-oxononanoate transaminase: 105783477.
5. Dethiobiotin <=> Biotin. Dethiobiotin + Sulfur donor + 2 S-Adenosyl-L-methionine + 2 e- + 2 H+ <=> Biotin + 2 L-Methionine + 2 5'-Deoxyadenosine (R01078, EC 2.8.1.6). Catalysed by biotin synthase: 105786604.

N-glycan precursor trimming (module M00073, complete in this genome)
1. (Glc)3 (GlcNAc)2 (Man)9 (Asn)1 <=> (Glc)2 (GlcNAc)2 (Man)9 (Asn)1. H2O + G00009 <=> beta-D-Glucose + G00171 (R05979, EC 3.2.1.106). Catalysed by mannosyl-oligosaccharide glucosidase: 105785861.
2. (Glc)2 (GlcNAc)2 (Man)9 (Asn)1 <=> (Glc)1 (GlcNAc)2 (Man)9 (Asn)1. H2O + G00171 <=> D-Glucose + G00010 (R05980, EC 3.2.1.207). Catalysed by mannosyl-oligosaccharide alpha-1,3-glucosidase: 105802339.
3. (Glc)1 (GlcNAc)2 (Man)9 (Asn)1 <=> (GlcNAc)2 (Man)9 (Asn)1. H2O + G00010 <=> D-Glucose + G00011 (R05981, EC 3.2.1.207). Catalysed by mannosyl-oligosaccharide alpha-1,3-glucosidase: 105802339.
4. (GlcNAc)2 (Man)9 (Asn)1 <=> (GlcNAc)2 (Man)8 (Asn)1. H2O + G00011 <=> D-Mannose + G10694 (R06722, EC 3.2.1.209). Catalysed by endoplasmic reticulum Man9GlcNAc2 1,2-alpha-mannosidase: 105768906, 105772769.
5. (GlcNAc)2 (Man)8 (Asn)1 <=> (GlcNAc)2 (Man)5 (Asn)1. G10694 + 3 H2O <=> G00012 + 3 D-Mannose (R12479, EC 3.2.1.113). Catalysed by mannosyl-oligosaccharide alpha-1,2-mannosidase: 105776683, 105793945.

Glycogen biosynthesis, glucose-1P => glycogen/starch (module M00854, complete in this genome)
1. D-Glucose 1-phosphate <=> UDP-glucose. UTP + D-Glucose 1-phosphate <=> Diphosphate + UDP-glucose (R00289, EC 2.7.7.64, 2.7.7.9). Catalysed by UTP--glucose-1-phosphate uridylyltransferase: 105790402, 105803644, 105804359; UDP-sugar pyrophosphorylase: 105783427, 105792654; UTP---glucose-1-phosphate uridylyltransferase: 105777429.
2. UDP-glucose <=> Amylose. UDP-glucose + Amylose <=> UDP + Amylose (R00292, EC 2.4.1.242). Catalysed by granule-bound starch synthase: 105765362, 105791291, 105800190.
3. From the substrate of step 1: D-Glucose 1-phosphate <=> ADP-glucose. ATP + D-Glucose 1-phosphate <=> Diphosphate + ADP-glucose (R00948, EC 2.7.7.27). Catalysed by glucose-1-phosphate adenylyltransferase: 105769054, 105774648, 105782262, 105784708, 105786603, 105795318, 105795320, 105800497, 105803384, 105803769.
4. ADP-glucose <=> Amylose. ADP-glucose + Amylose <=> ADP + Amylose (R02421, EC 2.4.1.21, 2.4.1.242). Catalysed by starch synthase: 105766260, 105768767, 105773785, 105776089, 105776770, 105779432, 105787727, 105798180, 105800156; granule-bound starch synthase: 105765362, 105791291, 105800190.
5. Amylose <=> Starch (R02110, EC 2.4.1.18). Catalysed by 1,4-alpha-glucan branching enzyme: 105766711, 105768475, 105786354, 105793849.

Molybdenum cofactor biosynthesis, GTP => molybdenum cofactor (module M00880, complete in this genome)
1. GTP <=> (8S)-3',8-Cyclo-7,8-dihydroguanosine 5'-triphosphate. GTP + S-Adenosyl-L-methionine + Reduced acceptor <=> (8S)-3',8-Cyclo-7,8-dihydroguanosine 5'-triphosphate + 5'-Deoxyadenosine + L-Methionine + Acceptor (R09394, EC 4.1.99.22). Catalysed by GTP 3',8-cyclase: 105790055.
2. (8S)-3',8-Cyclo-7,8-dihydroguanosine 5'-triphosphate <=> Precursor Z. (8S)-3',8-Cyclo-7,8-dihydroguanosine 5'-triphosphate + H2O <=> Precursor Z + Diphosphate (R11372, EC 4.6.1.17). Catalysed by cyclic pyranopterin monophosphate synthase: 105781544, 105802802.
3. Precursor Z <=> Molybdopterin. Precursor Z + 2 Thiocarboxy-[sulfur-carrier protein] <=> Molybdopterin + 2 Sulfur-carrier protein (R09395, EC 2.8.1.12). Catalysed by molybdopterin synthase catalytic subunit: 105790059, 105793764.
4. Molybdopterin <=> Adenylated molybdopterin. ATP + Molybdopterin <=> Diphosphate + Adenylated molybdopterin (R09726, EC 2.7.7.75). Catalysed by gephyrin: 105769007.
5. Adenylated molybdopterin <=> Molybdoenzyme molybdenum cofactor. Adenylated molybdopterin + Molybdate <=> Molybdoenzyme molybdenum cofactor + AMP + H2O (R09735, EC 2.10.1.1). Catalysed by gephyrin: 105769007.

Adenine ribonucleotide biosynthesis, IMP => ADP,ATP (module M00049, complete in this genome)
1. IMP <=> N6-(1,2-Dicarboxyethyl)-AMP. GTP + IMP + L-Aspartate <=> GDP + Orthophosphate + N6-(1,2-Dicarboxyethyl)-AMP (R01135, EC 6.3.4.4). Catalysed by adenylosuccinate synthase: 105786386.
2. N6-(1,2-Dicarboxyethyl)-AMP <=> AMP. N6-(1,2-Dicarboxyethyl)-AMP <=> Fumarate + AMP (R01083, EC 4.3.2.2). Catalysed by adenylosuccinate lyase: 105780283.
3. AMP <=> ADP. ATP + AMP <=> 2 ADP (R00127, EC 2.7.4.3). Catalysed by adenylate kinase: 105764778, 105769463, 105770354, 105774117, 105776366, 105777552, 105779760, 105785856, 105786375, 105786400, 105800828; adenylate kinase: 105790502.
4. ADP <=> ATP. ATP + NDP <=> ADP + Nucleoside triphosphate (R00331, EC 2.7.4.6). Catalysed by nucleoside-diphosphate kinase: 105762134, 105765309, 105791707, 105800218, 105800820.

Abscisic acid biosynthesis, plants, 9'-cis-neoxanthin/9-cis-violaxanthin => abscisic acid (module M00372, complete in this genome)
1. 9'-cis-Neoxanthin <=> Xanthoxin. 9'-cis-Neoxanthin + Oxygen <=> Xanthoxin + C25-Allenic-apo-aldehyde (R06952, EC 1.13.11.51). Catalysed by 9-cis-epoxycarotenoid dioxygenase: 105764938, 105771210, 105774706, 105775929, 105778279, 105784100, 105792802, 105799279, 105800347.
2. New starting compound: 9-cis-Violaxanthin <=> Xanthoxin. 9-cis-Violaxanthin + Oxygen <=> Xanthoxin + C25-Epoxy-apo-aldehyde (R06953, EC 1.13.11.51). Catalysed by 9-cis-epoxycarotenoid dioxygenase: 105764938, 105771210, 105774706, 105775929, 105778279, 105784100, 105792802, 105799279, 105800347.
3. Xanthoxin <=> Abscisic aldehyde. Xanthoxin + NAD+ <=> Abscisic aldehyde + NADH + H+ (R06954, EC 1.1.1.288). Catalysed by xanthoxin dehydrogenase: 105783205.
4. Abscisic aldehyde <=> Abscisate. Abscisic aldehyde + H2O + Oxygen <=> Abscisate + Hydrogen peroxide (R06957, EC 1.2.3.14). Catalysed by abscisic-aldehyde oxidase: 105767406, 105767408, 105793283, 105799287.

Sphingosine biosynthesis (module M00099, complete in this genome)
1. Palmitoyl-CoA <=> 3-Dehydrosphinganine. Palmitoyl-CoA + L-Serine <=> 3-Dehydrosphinganine + CoA + CO2 (R01281, EC 2.3.1.50). Catalysed by serine palmitoyltransferase: 105764823, 105776720, 105777697.
2. 3-Dehydrosphinganine <=> Sphinganine. Sphinganine + NADP+ <=> 3-Dehydrosphinganine + NADPH + H+ (R02978, EC 1.1.1.102). Catalysed by 3-dehydrosphinganine reductase: 105769595, 105779759, 105785114.
3. Sphinganine <=> Dihydroceramide. Reaction R06517. No gene is listed for this step.
4. Dihydroceramide <=> N-Acylsphingosine. Dihydroceramide + 2 Ferrocytochrome b5 + Oxygen + 2 H+ <=> N-Acylsphingosine + 2 Ferricytochrome b5 + 2 H2O (R06519, EC 1.14.19.17). Catalysed by sphingolipid 4-desaturase/C4-monooxygenase: 105771585, 105776712.
5. N-Acylsphingosine <=> Sphingosine. N-Acylsphingosine + H2O <=> Fatty acid + Sphingosine (R01494, EC 3.5.1.23). Catalysed by neutral ceramidase: 105766051, 105768851, 105786525, 105788737.

C4-dicarboxylic acid cycle, NADP - malic enzyme type (module M00172, complete in this genome)
1. Phosphoenolpyruvate <=> Oxaloacetate. Reaction R00345 (105763582, 105764585, 105778235, 105782238, 105792815, 105798019), as in step 1 of module M00171.
2. Oxaloacetate <=> (S)-Malate. (S)-Malate + NADP+ <=> Oxaloacetate + NADPH + H+ (R00343, EC 1.1.1.82). Catalysed by malate dehydrogenase (NADP+): 105780485.
3. (S)-Malate <=> Pyruvate + CO2. (S)-Malate + NADP+ <=> Pyruvate + CO2 + NADPH + H+ (R00216, EC 1.1.1.40). Catalysed by malate dehydrogenase (oxaloacetate-decarboxylating)(NADP+): 105762242, 105770329, 105773911, 105776862, 105788019, 105789558.
4. Pyruvate <=> Phosphoenolpyruvate. Reaction R00206 (105777958), as in step 8 of module M00171.

Glycine cleavage system (module M00621, complete in this genome)
1. Glycine + Lipoylprotein <=> [Protein]-S8-aminomethyldihydrolipoyllysine + CO2 (R03425, EC 1.4.4.2). Catalysed by glycine cleavage system P protein (glycine dehydrogenase): 105769268, 105772889.
2. [Protein]-S8-aminomethyldihydrolipoyllysine + Tetrahydrofolate <=> Dihydrolipoylprotein + 5,10-Methylenetetrahydrofolate + Ammonia (R04125, EC 2.1.2.10). Catalysed by glycine cleavage system T protein (aminomethyltransferase): 105768583, 105772643.
3. Dihydrolipoylprotein <=> Lipoylprotein. Dihydrolipoylprotein + NAD+ <=> Lipoylprotein + NADH + H+ (R03815, EC 1.8.1.4). Catalysed by dihydrolipoyl dehydrogenase: 105796931, 105798889, 105800709.
4. From the substrate of step 2: Glycine + Tetrahydrofolate <=> Ammonia + 5,10-Methylenetetrahydrofolate. Reaction R01221 (105769268, 105772889, 105796931, 105798889, 105800709, 105768583, 105772643, 105763056, 105789337, 105801990), as in step 10 of module M00532.

Leucine biosynthesis, 2-oxoisovalerate => 2-oxoisocaproate (module M00432, complete in this genome)
1. 3-Methyl-2-oxobutanoic acid + Acetyl-CoA <=> alpha-Isopropylmalate. alpha-Isopropylmalate + CoA <=> Acetyl-CoA + 3-Methyl-2-oxobutanoic acid + H2O (R01213, EC 2.3.3.13). Catalysed by 2-isopropylmalate synthase: 105776650, 105794011, 128033910.
2. alpha-Isopropylmalate => (2R,3S)-3-Isopropylmalate. alpha-Isopropylmalate <=> 2-Isopropylmaleate + H2O (R03968, EC 4.2.1.33). Catalysed by 3-isopropylmalate/(R)-2-methylmalate dehydratase large subunit: 105798826, 105798827, 105800622; 3-isopropylmalate/(R)-2-methylmalate dehydratase small subunit: 105779521, 105795010. Then: (2R,3S)-3-Isopropylmalate <=> 2-Isopropylmaleate + H2O (R04001, EC 4.2.1.33). Catalysed by 3-isopropylmalate/(R)-2-methylmalate dehydratase large subunit: 105798826, 105798827, 105800622; 3-isopropylmalate/(R)-2-methylmalate dehydratase small subunit: 105779521, 105795010.
3. (2R,3S)-3-Isopropylmalate <=> 4-Methyl-2-oxopentanoate. (2R,3S)-3-Isopropylmalate + NAD+ <=> (2S)-2-Isopropyl-3-oxosuccinate + NADH + H+ (R04426, EC 1.1.1.85). Catalysed by 3-isopropylmalate dehydrogenase: 105776728. Then: 4-Methyl-2-oxopentanoate + CO2 <=> (2S)-2-Isopropyl-3-oxosuccinate (R01652). Non-enzymatic.

Fatty acid biosynthesis, initiation (module M00082, complete in this genome)
1. Acetyl-CoA <=> Malonyl-CoA. ATP + Acetyl-CoA + HCO3- <=> ADP + Orthophosphate + Malonyl-CoA (R00742, EC 6.4.1.2). Catalysed by acetyl-CoA carboxylase, biotin carboxylase subunit: 105789087, 105793873; acetyl-CoA carboxylase carboxyl transferase subunit alpha: 105763841, 105779648, 105785363; acetyl-CoA carboxylase carboxyl transferase subunit beta: accD (11538494); acetyl-CoA carboxylase biotin carboxyl carrier protein: 105773563, 105780508, 105782707, 105798126; acetyl-CoA carboxylase / biotin carboxylase 1: 105770196, 105786130.
2. Malonyl-CoA <=> Malonyl-[acyl-carrier protein]. Malonyl-CoA + Acyl-carrier protein <=> CoA + Malonyl-[acyl-carrier protein] (R01626, EC 2.3.1.39). Catalysed by [acyl-carrier-protein] S-malonyltransferase: 105789034.
3. From the substrate of step 1: Acetyl-CoA <=> Acetyl-[acyl-carrier protein]. Reaction R01624. No gene is listed for this step.
4. Acetyl-[acyl-carrier protein] + Malonyl-[acyl-carrier protein] <=> Acetoacetyl-[acp]. Reaction R04355 (105769588, 105773094, 105774240, 105783126, 105791331, 105792949, 105797901, 105799024, 105803444), as in step 1 of module M00083.
* Alternative to steps 3-4: Acetyl-CoA + Malonyl-[acyl-carrier protein] <=> Acetoacetyl-[acp]. Acetyl-CoA + Malonyl-[acyl-carrier protein] <=> Acetoacetyl-[acp] + CoA + CO2 (R10707, EC 2.3.1.180). Catalysed by 3-oxoacyl-[acyl-carrier-protein] synthase III: 105800267, 105801955.

Triacylglycerol biosynthesis (module M00089, complete in this genome)
1. sn-Glycerol 3-phosphate <=> 1-Acyl-sn-glycerol 3-phosphate. sn-Glycerol 3-phosphate + Acyl-CoA <=> 1-Acyl-sn-glycerol 3-phosphate + CoA (R00851, EC 2.3.1.15). Catalysed by glycerol-3-phosphate O-acyltransferase: 105789383, 105791893, 105802010; glycerol-3-phosphate O-acyltransferase 3/4: 105780570, 105795445; glycerol-3-phosphate acyltransferase: 105763621, 105774599, 105778238, 105779963, 105780479, 105786890, 105791470, 105792461, 105799932, 105802704.
2. 1-Acyl-sn-glycerol 3-phosphate <=> Phosphatidate. Phosphatidate + CoA <=> 1-Acyl-sn-glycerol 3-phosphate + Acyl-CoA (R02241, EC 2.3.1.51). Catalysed by 1-acyl-sn-glycerol-3-phosphate acyltransferase: 105767652, 105774790; lysocardiolipin and lysophospholipid acyltransferase: 105774408, 105783701; lysophospholipid acyltransferase: 105772187, 105793922; lysophosphatidic acid acyltransferase / lysophosphatidylinositol acyltransferase: 105786237, 105790116, 105799512; TAG lipase / steryl ester hydrolase / phospholipase A2 / LPA acyltransferase: 105782929.
3. Phosphatidate <=> 1,2-Diacyl-sn-glycerol. Phosphatidate + H2O <=> 1,2-Diacyl-sn-glycerol + Orthophosphate (R02239, EC 3.1.3.4). Catalysed by phosphatidate phosphatase LPIN: 105767423, 105768188, 105769559, 105772709, 105797330, 105799885.
4. 1,2-Diacyl-sn-glycerol <=> Triacylglycerol. Triacylglycerol + CoA <=> 1,2-Diacyl-sn-glycerol + Acyl-CoA (R02251, EC 2.3.1.20). Catalysed by diacylglycerol O-acyltransferase 1: 105793287; diacylglycerol O-acyltransferase 2, plant: 105802314, 105802315, 105802316, 105802317, 105802318; diacylglycerol O-acyltransferase 3, plant: 105802894; diacylglycerol/phytol O-acyltransferase: 105795263, 105798017, 105802390.

Lipoic acid biosynthesis, plants and bacteria, octanoyl-ACP => dihydrolipoyl-E2/H (module M00881, complete in this genome)
1. Octanoyl-[acp] <=> [Lipoyl-carrier protein E2]-N6-octanoyl-L-lysine. Octanoyl-[acp] + Lipoyl-carrier protein E2 <=> [Lipoyl-carrier protein E2]-N6-octanoyl-L-lysine + Acyl-carrier protein (R12427, EC 2.3.1.181). Catalysed by lipoyl(octanoyl) transferase: 105769142.
2. [Lipoyl-carrier protein E2]-N6-octanoyl-L-lysine <=> Enzyme N6-(dihydrolipoyl)lysine. [Lipoyl-carrier protein E2]-N6-octanoyl-L-lysine + [Fe-S] cluster scaffold protein carrying a [4Fe-4S]2+ cluster + 2 S-Adenosyl-L-methionine + 2 Reduced [2Fe-2S] ferredoxin + 8 H+ <=> Enzyme N6-(dihydrolipoyl)lysine + [Fe-S] cluster scaffold protein + 2 Hydrogen sulfide + 4 Fe2+ + 2 L-Methionine + 2 5'-Deoxyadenosine + 2 Oxidized [2Fe-2S] ferredoxin (R12423, EC 2.8.1.8). Catalysed by lipoyl synthase: 105782119, 105795000.
3. From the substrate of step 1: Octanoyl-[acp] <=> [Glycine cleavage system H]-N6-octanoyl-L-lysine. Octanoyl-[acp] + Glycine cleavage system H <=> [Glycine cleavage system H]-N6-octanoyl-L-lysine + Acyl-carrier protein (R12428, EC 2.3.1.181). Catalysed by lipoyl(octanoyl) transferase: 105769142; lipoyl(octanoyl) transferase 2: 105782426.
4. [Glycine cleavage system H]-N6-octanoyl-L-lysine <=> Dihydrolipoylprotein. [Glycine cleavage system H]-N6-octanoyl-L-lysine + [Fe-S] cluster scaffold protein carrying a [4Fe-4S]2+ cluster + 2 S-Adenosyl-L-methionine + 2 Reduced [2Fe-2S] ferredoxin + 8 H+ <=> Dihydrolipoylprotein + [Fe-S] cluster scaffold protein + 2 Hydrogen sulfide + 4 Fe2+ + 2 L-Methionine + 2 5'-Deoxyadenosine + 2 Oxidized [2Fe-2S] ferredoxin (R12424, EC 2.8.1.8). Catalysed by lipoyl synthase: 105782119, 105795000.

Phenylalanine biosynthesis, chorismate => arogenate => phenylalanine (module M00910, complete in this genome)
1. Chorismate <=> Prephenate (R01715, EC 5.4.99.5). Catalysed by chorismate mutase: 105768160, 105772760, 105782687, 105802482, 105802486.
2. Prephenate <=> L-Arogenate. Oxaloacetate + L-Arogenate <=> L-Aspartate + Prephenate (R01731, EC 2.6.1.78). Catalysed by bifunctional aspartate aminotransferase and glutamate/aspartate-prephenate aminotransferase: 105783269, 105804256. Alternatively: L-Arogenate + 2-Oxoglutarate <=> Prephenate + L-Glutamate (R07276, EC 2.6.1.79). Catalysed by bifunctional aspartate aminotransferase and glutamate/aspartate-prephenate aminotransferase: 105783269, 105804256.
3. L-Arogenate <=> L-Phenylalanine. L-Arogenate <=> L-Phenylalanine + H2O + CO2 (R00691, EC 4.2.1.51, 4.2.1.91). Catalysed by arogenate/prephenate dehydratase: 105773020, 105790001, 105793409, 105799193, 105799298, 105799316.

Proline metabolism (module M00972, complete in this genome)
1. L-Ornithine <=> L-Glutamate 5-semialdehyde. L-Ornithine + 2-Oxoglutarate <=> L-Glutamate 5-semialdehyde + L-Glutamate (R00667, EC 2.6.1.13). Catalysed by ornithine--oxo-acid transaminase: 105773237.
2. L-Glutamate 5-semialdehyde <=> (S)-1-Pyrroline-5-carboxylate. L-Glutamate 5-semialdehyde <=> (S)-1-Pyrroline-5-carboxylate + H2O (R03314). Non-enzymatic.
3. (S)-1-Pyrroline-5-carboxylate <=> L-Proline. L-Proline + NAD+ <=> (S)-1-Pyrroline-5-carboxylate + NADH + H+ (R01248, EC 1.5.1.2). Catalysed by pyrroline-5-carboxylate reductase: 105765246. Alternatively: L-Proline + NADP+ <=> (S)-1-Pyrroline-5-carboxylate + NADPH + H+ (R01251, EC 1.5.1.2). Catalysed by pyrroline-5-carboxylate reductase: 105765246.
4. L-Proline <=> (S)-1-Pyrroline-5-carboxylate. L-Proline + Quinone <=> (S)-1-Pyrroline-5-carboxylate + Hydroquinone (R01253, EC 1.5.5.2). Catalysed by proline dehydrogenase: 105790372, 105801191, 105803629.

Thiamine salvage pathway, HMP/HET => TMP (module M00899, complete in this genome)
1. 5-(2-Hydroxyethyl)-4-methylthiazole <=> 4-Methyl-5-(2-phosphooxyethyl)thiazole. ATP + 5-(2-Hydroxyethyl)-4-methylthiazole <=> ADP + 4-Methyl-5-(2-phosphooxyethyl)thiazole (R04448, EC 2.7.1.50). Catalysed by hydroxyethylthiazole kinase: 105777439.
2. New starting compound: 4-Amino-5-hydroxymethyl-2-methylpyrimidine <=> 4-Amino-2-methyl-5-(phosphooxymethyl)pyrimidine. ATP + 4-Amino-5-hydroxymethyl-2-methylpyrimidine <=> ADP + 4-Amino-2-methyl-5-(phosphooxymethyl)pyrimidine (R03471, EC 2.7.1.49). Catalysed by hydroxymethylpyrimidine kinase / phosphomethylpyrimidine kinase / thiamine-phosphate diphosphorylase: 105782604.
3. 4-Amino-2-methyl-5-(phosphooxymethyl)pyrimidine <=> 4-Amino-5-hydroxymethyl-2-methylpyrimidine diphosphate. Reaction R04509 (105782604), as in step 4 of module M00897.
4. 4-Amino-5-hydroxymethyl-2-methylpyrimidine diphosphate + 4-Methyl-5-(2-phosphooxyethyl)thiazole <=> Thiamin monophosphate. 4-Amino-5-hydroxymethyl-2-methylpyrimidine diphosphate + 4-Methyl-5-(2-phosphooxyethyl)thiazole <=> Diphosphate + Thiamin monophosphate (R03223, EC 2.5.1.3). Catalysed by hydroxymethylpyrimidine kinase / phosphomethylpyrimidine kinase / thiamine-phosphate diphosphorylase: 105782604.

Melatonin biosynthesis, plants, tryptophan => serotonin => melatonin (module M00936, complete in this genome)
1. L-Tryptophan <=> Tryptamine. L-Tryptophan <=> Tryptamine + CO2 (R00685, EC 4.1.1.105, 4.1.1.28). Catalysed by aromatic-L-amino-acid/L-tryptophan decarboxylase: 105774012, 105775561, 105781176, 105788558, 105798535.
2. Tryptamine <=> Serotonin. Tryptamine + [Reduced NADPH---hemoprotein reductase] + Oxygen <=> Serotonin + [Oxidized NADPH---hemoprotein reductase] + H2O (R12659, EC 1.14.14.186). Catalysed by tryptamine 5-hydroxylase: 105777923, 105784873.
3. Serotonin <=> N-Acetylserotonin. Acetyl-CoA + Serotonin <=> CoA + N-Acetylserotonin (R02911, EC 2.3.1.87). Catalysed by aralkylamine N-acetyltransferase: 105783853, 105793933.
4. N-Acetylserotonin <=> Melatonin. S-Adenosyl-L-methionine + N-Acetylserotonin <=> S-Adenosyl-L-homocysteine + Melatonin (R03130, EC 2.1.1.4). Catalysed by caffeic acid 3-O-methyltransferase / acetylserotonin O-methyltransferase / flavone 3'-O-methyltransferase: 105765366, 105765367, 105765368, 105765408, 105767646, 105777756, 105778083, 105778084, 105782479, 105786164, 105791250, 105792628, 105792629, 105799382; acetylserotonin O-methyltransferase, plant: 105762957, 105762958, 105794883, 105794889, 105794891.

Lutein biosynthesis, plants, lycopene => lutein (module M01040, complete in this genome)
1. Lycopene <=> delta-Carotene (R06963, EC 5.5.1.18). Catalysed by lycopene epsilon-cyclase: 105769989, 105793131.
2. delta-Carotene <=> alpha-Carotene (R06962, EC 5.5.1.19). Catalysed by lycopene beta-cyclase: 105783300.
3. alpha-Carotene <=> Zeinoxanthin. alpha-Carotene + 2 Reduced ferredoxin + H+ + Oxygen <=> Zeinoxanthin + 2 Oxidized ferredoxin + H2O (R07530, EC 1.14.15.24, 1.14.-.-). Catalysed by beta-carotene 3-hydroxylase: 105765256, 105765515, 105800132; beta-ring hydroxylase: 105783469.
4. Zeinoxanthin <=> Lutein. Zeinoxanthin + [Reduced NADPH---hemoprotein reductase] + Oxygen <=> Lutein + [Oxidized NADPH---hemoprotein reductase] + H2O (R07531, EC 1.14.14.158). Catalysed by carotenoid epsilon hydroxylase: 105761792.

Xanthophyll cycle (module M01046, complete in this genome)
1. Violaxanthin <=> Antheraxanthin. Violaxanthin + Ascorbate <=> Antheraxanthin + Dehydroascorbate + H2O (R07178, EC 1.23.5.1). Catalysed by violaxanthin de-epoxidase: 105804540.
2. Antheraxanthin <=> Zeaxanthin. Antheraxanthin + Ascorbate <=> Zeaxanthin + Dehydroascorbate + H2O (R07179, EC 1.23.5.1). Catalysed by violaxanthin de-epoxidase: 105804540.
3. Zeaxanthin <=> Antheraxanthin. Zeaxanthin + 2 Reduced ferredoxin + 2 H+ + Oxygen <=> Antheraxanthin + 2 Oxidized ferredoxin + H2O (R06946, EC 1.14.15.21). Catalysed by zeaxanthin epoxidase: 105803918.
4. Antheraxanthin <=> Violaxanthin. Antheraxanthin + 2 Reduced ferredoxin + 2 H+ + Oxygen <=> Violaxanthin + 2 Oxidized ferredoxin + H2O (R06947, EC 1.14.15.21). Catalysed by zeaxanthin epoxidase: 105803918.

Zeaxanthin biosynthesis, lycopene => beta-carotene => zeaxanthin (module M01045, complete in this genome)
1. Lycopene <=> gamma-Carotene (R05341, EC 5.5.1.19). Catalysed by lycopene beta-cyclase: 105783300.
2. gamma-Carotene <=> beta-Carotene (R03824, EC 5.5.1.19). Catalysed by lycopene beta-cyclase: 105783300.
3. beta-Carotene => beta-Cryptoxanthin. beta-Carotene + 2 Reduced ferredoxin + H+ + Oxygen <=> beta-Cryptoxanthin + 2 Oxidized ferredoxin + H2O (R07558, EC 1.14.15.24, 1.14.-.-). Catalysed by beta-carotene 3-hydroxylase: 105765256, 105765515, 105800132; beta-ring hydroxylase: 105783469.
4. beta-Cryptoxanthin => Zeaxanthin. beta-Cryptoxanthin + 2 Reduced ferredoxin + H+ + Oxygen <=> Zeaxanthin + 2 Oxidized ferredoxin + H2O (R07559, EC 1.14.15.24, 1.14.-.-). Catalysed by beta-carotene 3-hydroxylase: 105765256, 105765515, 105800132; beta-ring hydroxylase: 105783469.

Serine biosynthesis, glycerate-3P => serine (module M00020, complete in this genome)
1. 3-Phospho-D-glycerate <=> 3-Phosphonooxypyruvate. 3-Phospho-D-glycerate + NAD+ <=> 3-Phosphonooxypyruvate + NADH + H+ (R01513, EC 1.1.1.95). Catalysed by D-3-phosphoglycerate dehydrogenase / 2-oxoglutarate reductase: 105762798, 105772986, 105779839, 105783122.
2. 3-Phosphonooxypyruvate <=> O-Phospho-L-serine. O-Phospho-L-serine + 2-Oxoglutarate <=> 3-Phosphonooxypyruvate + L-Glutamate (R04173, EC 2.6.1.52). Catalysed by phosphoserine aminotransferase: 105800558.
3. O-Phospho-L-serine <=> L-Serine. O-Phospho-L-serine + H2O <=> L-Serine + Orthophosphate (R00582, EC 3.1.3.3). Catalysed by phosphoserine phosphatase: 105788205.

GABA (gamma-Aminobutyrate) shunt (module M00027, complete in this genome)
1. L-Glutamate <=> 4-Aminobutanoate. L-Glutamate <=> 4-Aminobutanoate + CO2 (R00261, EC 4.1.1.15). Catalysed by glutamate decarboxylase: 105764387, 105765702, 105785601, 105794343, 105800034.
2. 4-Aminobutanoate <=> Succinate semialdehyde. 4-Aminobutanoate + Pyruvate <=> Succinate semialdehyde + L-Alanine (R10178, EC 2.6.1.96). Catalysed by 4-aminobutyrate---pyruvate transaminase: 105793534, 105803492.
3. Succinate semialdehyde <=> Succinate. Succinate semialdehyde + NAD+ + H2O <=> Succinate + NADH + H+ (R00713, EC 1.2.1.24). Catalysed by succinate-semialdehyde dehydrogenase, mitochondrial: 105782967.

Ethylene biosynthesis, methionine => ethylene (module M00368, complete in this genome)
1. L-Methionine <=> S-Adenosyl-L-methionine. Reaction R00177 (105761800, 105764021, 105767973, 105791487, 105795115, 105796950, 105799748, 105802918), as in step 1 of module M00034.
2. S-Adenosyl-L-methionine <=> 1-Aminocyclopropane-1-carboxylate. S-Adenosyl-L-methionine <=> 1-Aminocyclopropane-1-carboxylate + 5'-Methylthioadenosine (R00179, EC 4.4.1.14). Catalysed by 1-aminocyclopropane-1-carboxylate synthase: 105766030, 105767540, 105767610, 105777048, 105789777, 105791126, 105802246, 105804075; 1-aminocyclopropane-1-carboxylate synthase 1/2/6: 105763853, 105765261, 105788281, 105791392, 105801920, 105802741.
3. 1-Aminocyclopropane-1-carboxylate <=> Ethylene. 1-Aminocyclopropane-1-carboxylate + Ascorbate + Oxygen <=> Ethylene + Cyanide ion + Dehydroascorbate + CO2 + 2 H2O (R07214, EC 1.14.17.4). Catalysed by aminocyclopropanecarboxylate oxidase: 105769639, 105773340, 105783020, 105789924, 105789967, 105790536, 105791688, 105796114, 105797149, 105802573, 105803453.
